Path2Models BMID000000142616: Cysteine and methionine metabolism
Organism: Saccharothrix espanaensis (strain ATCC 51144 / DSM 44229 / JCM 9112 / NBRC 15066 / NRRL 15764)
29 reactions and 34 genes.
The model assigns no subsystems; reactions are grouped by the KEGG pathway of their KEGG reaction, so a group may be only a fragment of its pathway. Arrows are two-way because the pipeline did not curate directions.

- H2O + L-cystathionine dizwitterion ⇌ homocysteine zwitterion + L-serine in the intracellular. L-serine hydro-lyase (adding homocysteine; L-cystathionine-forming) (EC 4.2.1.22), encoded by BN6_07740 or BN6_39490. KEGG R01290.
- L-methionine zwitterion + (6S)-5,6,7,8-tetrahydrofolate ⇌ homocysteine zwitterion + 5-methyltetrahydrofolate(2-) in the intracellular. 5-Methyltetrahydrofolate:L-homocysteine S-methyltransferase (EC 2.1.1.13, 2.1.1.14), encoded by BN6_27770 or BN6_32790 or BN6_49220. KEGG R00946.
- homocysteine zwitterion + 5-methyltetrahydropteroyltri-L-glutamate(4-) ⇌ tetrahydropteroyltri-L-glutamate(4-) + L-methionine zwitterion in the intracellular. 5-Methyltetrahydropteroyltri-L-glutamate:L-homocysteine S-methyltransferase (EC 2.1.1.14), encoded by BN6_32790 or BN6_49220 or BN6_27770. KEGG R04405.
- H2O + ATP + L-methionine zwitterion ⇌ diphosphate(3-) + S-adenosyl-L-methionine + phosphate in the intracellular. ATP:L-methionine S-adenosyltransferase (EC 2.5.1.6), encoded by BN6_63090. KEGG R00177.
- H(+) + S-adenosyl-L-methionine ⇌ CO(2) + S-adenosylmethioninaminium in the intracellular. S-adenosyl-L-methionine carboxy-lyase [(5-deoxy-5-adenosyl)(3-aminopropyl)methylsulfonium-forming] (EC 4.1.1.50), encoded by BN6_67770. KEGG R00178.
- H(+) + spermidine(3+) + 5'-S-methyl-5'-thioadenosine ⇌ putrescine + S-adenosylmethioninaminium in the intracellular. S-adenosylmethioninamine:putrescine 3-aminopropyltransferase (EC 2.5.1.16), encoded by BN6_67780. KEGG R01920.
- H(+) + 5'-S-methyl-5'-thioadenosine + spermine(4+) ⇌ spermidine(3+) + S-adenosylmethioninaminium in the intracellular. S-adenosylmethioninamine:spermidine 3-aminopropyltransferase (EC 2.5.1.16, 2.5.1.22), encoded by BN6_67780. KEGG R02869.
- H(+) + a DNA 5-methylcytosine + S-adenosyl-L-homocysteine ⇌ DNA-Cytosines + S-adenosyl-L-methionine in the intracellular. S-Adenosyl-L-methionine:DNA (cytosine-5-)-methyltransferase (EC 2.1.1.37), encoded by BN6_02140 or BN6_12230 or BN6_73890. KEGG R04858.
- H(+) + S-adenosyl-L-homocysteine + L-methionine zwitterion ⇌ homocysteine zwitterion + S-adenosyl-L-methionine in the intracellular. S-Adenosyl-L-methionine:L-homocysteine S-methyltransferase (EC 2.1.1.-, 2.1.1.10), encoded by BN6_27770 or BN6_32790 or BN6_49220. KEGG R00650.
- S-adenosyl-L-homocysteine + H2O ⇌ homocysteine zwitterion + adenosine in the intracellular. S-Adenosyl-L-homocysteine hydrolase (EC 3.3.1.1), encoded by BN6_76070. KEGG R00192.
- O-acetyl-L-homoserine zwitterion + hydrogen sulfide ⇌ homocysteine zwitterion + acetate in the intracellular. O-acetyl-L-homoserine:hydrogen sulfide S-(3-amino-3-carboxypropyl)transferase (EC 2.5.1.49, 4.2.99.10, 4.2.99.8), encoded by BN6_37660 or BN6_75100. KEGG R01287.
- acetate + L-cysteine zwitterion ⇌ O-acetyl-L-serine zwitterion + hydrogen sulfide in the intracellular. O3-acetyl-L-serine:hydrogen-sulfide 2-amino-2-carboxyethyltransferase (EC 2.5.1.47, 2.5.1.49, 2.5.1.65, 4.2.99.8), encoded by BN6_11660 or BN6_32460 or BN6_45270 or BN6_51430 or BN6_80570. KEGG R00897.
- H(+) + S-sulfo-L-cysteine + acetate ⇌ trioxidosulfanidosulfate(1-) + O-acetyl-L-serine zwitterion in the intracellular. O3-Acetyl-L-serine acetate-lyase (adding hydrogen sulfide) (EC 2.5.1.47, 2.5.1.48), encoded by BN6_11660. KEGG R03132.
- pyruvate + trioxidosulfanidosulfate(1-) ⇌ 3-mercaptopyruvate + HSO(3)(-) in the intracellular. 3-Mercaptopyruvate:cyanide sulfurtransferase (EC 2.8.1.2), encoded by BN6_17390 or BN6_82020. KEGG R03105.
- H(+) + thioredoxin + trioxidosulfanidosulfate(1-) + O-acetyl-L-homoserine zwitterion ⇌ homocysteine zwitterion + thioredoxin disulfide + acetate + HSO(3)(-) in the intracellular. O-acetyl-L-homoserine acetate-lyase (L-homocysteine forming) (EC 2.5.1.49), encoded by BN6_37660 or BN6_75100. KEGG R02026.
- homocysteine zwitterion + betaine ⇌ N,N-dimethylglycine zwitterion + L-methionine zwitterion in the intracellular. Trimethylaminoacetate:L-homosysteine S-methyltransferase (EC 2.1.1.5), encoded by BN6_27770 or BN6_32790 or BN6_49220. KEGG R02821.
- H2O + L-methionine zwitterion ⇌ NH4(+) + 2-oxobutanoate + methanethiol in the intracellular. L-methionine methanethiol-lyase (deaminating;2-oxobutanoate-forming) (EC 4.4.1.11), encoded by BN6_30650. KEGG R00654.
- 2-aminoacrylic acid + H2O ⇌ L-serine in the intracellular. L-Serine hydro-lyase (EC 4.3.1.17), encoded by BN6_75190. KEGG R00590.
- ATP + L-aspartate(1-) ⇌ 4-phosphonato-L-aspartic acid(2-) + ADP in the intracellular. ATP:L-aspartate 4-phosphotransferase (EC 2.7.2.4), encoded by BN6_02540. KEGG R00480.
- H(+) + 4-phosphonato-L-aspartic acid(2-) + NADPH ⇌ L-aspartate 4-semialdehyde + NADP(+) + phosphate in the intracellular. L-Aspartate-4-semialdehyde:NADP+ oxidoreductase (phosphorylating) (EC 1.2.1.11), encoded by BN6_02550. KEGG R02291.
- H(+) + NADH(2-) + L-aspartate 4-semialdehyde ⇌ L-homoserine zwitterion + NAD(+) in the intracellular. L-Homoserine:NAD+ oxidoreductase (EC 1.1.1.3), encoded by BN6_73720. KEGG R01773.
- H(+) + L-aspartate 4-semialdehyde + NADPH ⇌ L-homoserine zwitterion + NADP(+) in the intracellular. L-homoserine:NADP+ oxidoreductase (EC 1.1.1.3), encoded by BN6_73720. KEGG R01775.
- CoA + O-acetyl-L-homoserine zwitterion ⇌ acetyl-CoA(4-) + L-homoserine zwitterion in the intracellular. Acetyl-CoA:L-homoserine O-acetyltransferase (EC 2.3.1.31), encoded by BN6_23200 or BN6_45280 or BN6_75090. KEGG R01776.
- H2O + 5-(methylsulfanyl)-2,3-dioxopentyl phosphate(2-) ⇌ S-methyl-5-thio-D-ribulose 1-phosphate(2-) in the intracellular. S-methyl-5-thio-D-ribulose-1-phosphate hydro-lyase (EC 4.2.1.109), encoded by BN6_11430. KEGG R07392.
- S-methyl-5-thio-alpha-D-ribose 1-phosphate(2-) ⇌ S-methyl-5-thio-D-ribulose 1-phosphate(2-) in the intracellular. 5-Methylthio-5-deoxy-D-ribose-1-phosphate ketol-isomerase (EC 5.3.1.23), encoded by BN6_11410. KEGG R04420.
- H2O + 5-(methylsulfanyl)-2,3-dioxopentyl phosphate(2-) ⇌ H(+) + 1,2-dihydroxy-3-keto-5-methylthiopentene + phosphate in the intracellular. 2-hydroxy-5-(methylthio)-3-oxopent-1-enyl phosphate phosphohydrolase (EC 3.1.3.77, 3.1.3.87), encoded by BN6_11420. KEGG R07394, R07395.
- H(+) + 4-methylthio-2-oxobutanoate + formate ⇌ dioxygen + 1,2-dihydroxy-3-keto-5-methylthiopentene in the intracellular. 1,2-dihydroxy-5-(methylthio)pent-1-en-3-one:oxygen oxidoreductase (formate-forming) (EC 1.13.11.54), encoded by BN6_11440. KEGG R07364.
- H(+) + dioxygen + 1,2-dihydroxy-3-keto-5-methylthiopentene ⇌ H(+) + 3-(methylthio)propionate + carbon monoxide(1+) + formate in the intracellular. 1,2-dihydroxy-5-(methylthio)pent-1-en-3-one:oxygen oxidoreductase (formate- and CO-forming) (EC 1.13.11.53), encoded by BN6_11440. KEGG R07363.
- H(+) + 3-sulfino-L-alanine ⇌ L-alanine zwitterion + sulfur dioxide in the intracellular. 3-Sulfino-L-alanine 4-carboxy-lyase (EC 4.1.1.12), encoded by BN6_36290. KEGG R00863.

Genes: BN6_07740, BN6_39490, BN6_02540, BN6_02550, BN6_73720, BN6_11440, BN6_11430, BN6_11410, BN6_67780, BN6_67770, BN6_27770, BN6_32790, BN6_49220, BN6_63090, BN6_76070, BN6_02140, BN6_12230, BN6_73890, BN6_30650, BN6_11420, BN6_11660, BN6_32460, BN6_45270, BN6_51430, BN6_80570, BN6_75190, BN6_17390, BN6_82020, BN6_23200, BN6_45280, BN6_75090, BN6_37660, BN6_75100, BN6_36290